Organism: Bos taurus
Category: Metabolite Pathway / Metabolic
Propagated by homology from SMP0016897

Reactions among these elements
1. Dihydroxyacetone phosphate + NADH => Glycerol 3-phosphate + NAD; catalysed by Glycerol-3-phosphate dehydrogenase [NAD(+)], cytoplasmic (GPD1)
2. Tetradecanoyl-CoA  + Glycerol 3-phosphate => Coenzyme A + LysoPA(14:0/0:0); catalysed by Glycerol-3-phosphate acyltransferase (GNPAT), glycerol-3-phosphate acyltransferase
3. LysoPA(14:0/0:0) + Docosahexaenoyl-CoA => Coenzyme A + PA(14:0/22:6(4Z,7Z,10Z,13Z,16Z,19Z)); catalysed by 1-Acyl-sn-glycerol-3-phosphate acyltransferase (AGPAT1)
4. PA(14:0/22:6(4Z,7Z,10Z,13Z,16Z,19Z)) + Water => DG(14:0/22:6(4Z,7Z,10Z,13Z,16Z,19Z)/0:0) + Phosphate; catalysed by Phosphatidate phosphatase
5. DG(14:0/22:6(4Z,7Z,10Z,13Z,16Z,19Z)/0:0) + Pentadecanoyl-CoA => TG(14:0/22:6(4Z,7Z,10Z,13Z,16Z,19Z)/15:0) + Coenzyme A; catalysed by Diacylglycerol O-acyltransferase

Proteins
Glycerol-3-phosphate dehydrogenase [NAD(+)], cytoplasmic (GPD1, Q5EA88)

Metabolites
Coenzyme A; DG(14:0/22:6(4Z,7Z,10Z,13Z,16Z,19Z)/0:0); Dihydroxyacetone phosphate; Docosahexaenoyl-CoA; Glycerol 3-phosphate; Hydrogen Ion; LysoPA(14:0/0:0); NAD; NADH; PA(14:0/22:6(4Z,7Z,10Z,13Z,16Z,19Z)); Pentadecanoyl-CoA; Phosphate; Tetradecanoyl-CoA ; TG(14:0/22:6(4Z,7Z,10Z,13Z,16Z,19Z)/15:0); Water

Summary
A triglyceride (TG, triacylglycerol, TAG, or triacylglyceride) is an ester derived from glycerol and three fatty acids. Triglycerides are the main constituents of body fat in humans and other animals, as well as vegetable fat. They are also present in the blood to enable the bidirectional transference of adipose fat and blood glucose from the liver, and are a major component of human skin oils. (Wikipedia) De novo biosynthesis of triglycerides is also known as the phosphatidic acid pathway, and it is mainly associated with the liver and adipose tissue. All membrane-localized enzymes are coloured dark green in the image. First, dihydroxyacetone phosphate (or glycerone phosphate) from glycolysis is used by the cytosolic enzyme glycerol-3-phosphate dehydrogenase [NAD(+)] to synthesize sn-glycerol 3-phosphate. Second, the mitochondrial outer membrane enzyme glycerol-3-phosphate acyltransferase esterifies an acyl-group to the sn-1 position of sn-glycerol 3-phosphate to form 1-acyl-sn-glycerol 3-phosphate (lysophosphatidic acid or LPA). The next three steps are localized to the endoplasmic reticulum membrane. The enzyme 1-acyl-sn-glycerol-3-phosphate acyltransferase converts LPA into phosphatidic acid (1,2-diacyl-sn-glycerol 3-phosphate) by esterifying an acyl-group to the sn-2 position of the glycerol backbone. Next, magnesium-dependent phosphatidate phosphatase catalyzes the conversion of phosphatidic acid into diacylglycerol. Last, the enzyme diacylglycerol O-acyltransferase synthesizes triacylglycerol from diacylglycerol and a fatty acyl-CoA.

References
PMID 16305752, PMID 16276094, PMID 11860120, PMID 19393038, PMID 11827942, PMID 12077321

Pathway: De Novo Triacylglycerol Biosynthesis TG(14:0/22:6(4Z,7Z,10Z,13Z,16Z,19Z)/15:0) (SMP0151395, PW153064)